One subsystem of Achromobacter xylosoxidans GCA_034424925.1 (cristalzucsd/Achromobacter_xylosoxidans), a genome-scale metabolic model of Achromobacter xylosoxidans: 92 reactions and 38 genes.
The model file names no subsystems; reactions are grouped by the subsystem or pathway that their identifiers have in BiGG, VMH, KEGG or MetaCyc, so a group may be only a fragment of its pathway.

1. Acetate transport via diffusion (extracellular to periplasm)
   Acetate [extracellular] ⇌ Acetate [periplasm]
   Genes: G_MDZ5615505__46__1 [MDZ5615505.1]
   Rhea 27817, 27814; MetaNetX MNXR95431

2. L-glutamate transport via diffusion (extracellular to periplasm)
   L-Glutamate [extracellular] ⇌ L-Glutamate [periplasm]
   MetaNetX MNXR100301

3. Glycine transport via diffusion (extracellular to periplasm)
   Glycine [extracellular] ⇌ Glycine [periplasm]
   MetaNetX MNXR100371

4. Glycerol transport via diffusion (extracellular to periplasm)
   Glycerol [extracellular] ⇌ Glycerol [periplasm]
   Rhea 29676, 29678; MetaNetX MNXR100343

5. Proton transport via diffusion (extracellular to periplasm)
   H+ [extracellular] ⇌ H+ [periplasm]
   Rhea 34980, 34981; MetaNetX MNXR100765

6. H2O transport via diffusion (extracellular to periplasm)
   H2O [extracellular] ⇌ H2O [periplasm]
   Rhea 29668, 29669; MetaNetX MNXR98641

7. D-galactonate transport via diffusion (extracellular to periplasm)
   D-Galactonate [extracellular] ⇌ D-Galactonate [periplasm]
   Genes: G_MDZ5616650__46__1 [MDZ5616650.1] or G_MDZ5613184__46__1 [MDZ5613184.1] or G_MDZ5614677__46__1 [MDZ5614677.1] or G_MDZ5615139__46__1 [MDZ5615139.1]
   MetaNetX MNXR99961

8. D-glucosamine transport via diffusion (extracellular to periplasm)
   D-Glucosamine [extracellular] ⇌ D-Glucosamine [periplasm]
   MetaNetX MNXR100035

9. Gamma-butyrobetaine transport via diffusion (extracellular to periplasm)
   Gamma-butyrobetaine [extracellular] ⇌ Gamma-butyrobetaine [periplasm]
   Genes: G_MDZ5615452__46__1 [MDZ5615452.1]
   Rhea 32838, 32837; MetaNetX MNXR100053

10. L-lactate transport via diffusion (extracellular to periplasm)
   L-Lactate [extracellular] ⇌ L-Lactate [periplasm]
   Rhea 34989, 34988; MetaNetX MNXR100999

11. L-histidine transport via diffusion (extracellular to periplasm)
   L-Histidine [extracellular] ⇌ L-Histidine [periplasm]
   Genes: G_MDZ5617410__46__1 [MDZ5617410.1]
   MetaNetX MNXR100649

12. Hexanoate transport via diffusion (extracellular to periplasm)
   Hexanoate (n-C6:0) [extracellular] ⇌ Hexanoate (n-C6:0) [periplasm]
   MetaNetX MNXR100750

13. Hypoxanthine transport via diffusion (extracellular to periplasm)
   Hypoxanthine [extracellular] ⇌ Hypoxanthine [periplasm]
   MetaNetX MNXR100749

14. L-isoleucine transport via diffusion (extracellular to periplasm)
   L-Isoleucine [extracellular] ⇌ L-Isoleucine [periplasm]
   MetaNetX MNXR100824

15. Inositol transport via diffusion (extracellular to periplasm)
   Myo-Inositol [extracellular] ⇌ Myo-Inositol [periplasm]
   Genes: G_MDZ5617406__46__1 [MDZ5617406.1]
   Rhea 32867, 32869; MetaNetX MNXR100848

16. Potassium transport via diffusion (extracellular to periplasm)
   Potassium [extracellular] ⇌ Potassium [periplasm]
   Rhea 29463, 29464; MetaNetX MNXR100950

17. D-gluconate transport via diffusion (extracellular to periplasm)
   D-Gluconate [extracellular] ⇌ D-Gluconate [periplasm]
   MetaNetX MNXR100210

18. L-glutamine transport via diffusion (extracellular to periplasm)
   L-Glutamine [extracellular] ⇌ L-Glutamine [periplasm]
   MetaNetX MNXR100259

19. Oxygen transport via diffusion (extracellular to periplasm)
   O2 [extracellular] ⇌ O2 [periplasm]
   MetaNetX MNXR102090

20. L-aspartate transport via diffusion (extracellular to periplasm)
   L-Aspartate [extracellular] ⇌ L-Aspartate [periplasm]
   MetaNetX MNXR96107

21. L-phenylalanine transport via diffusion (extracellular to periplasm)
   L-Phenylalanine [extracellular] ⇌ L-Phenylalanine [periplasm]
   Rhea 27952, 27951; MetaNetX MNXR102637

22. Phosphate transport via diffusion (extracellular to periplasm)
   Phosphate [extracellular] ⇌ Phosphate [periplasm]
   Rhea 32824, 32826; MetaNetX MNXR102871

23. L-lysine transport via diffusion (extracellular to periplasm)
   L-Lysine [extracellular] ⇌ L-Lysine [periplasm]
   MetaNetX MNXR101269

24. D-fructose transport via diffusion (extracellular to periplasm)
   D-Fructose [extracellular] ⇌ D-Fructose [periplasm]
   MetaNetX MNXR99663

25. Fumarate transport via diffusion (extracellular to periplasm)
   Fumarate [extracellular] ⇌ Fumarate [periplasm]
   MetaNetX MNXR99715

26. Iron (II) transport via diffusion (extracellular to periplasm)
   Fe2+ [extracellular] ⇌ Fe2+ [periplasm]
   Genes: G_MDZ5617663__46__1 [MDZ5617663.1] or G_MDZ5615637__46__1 [MDZ5615637.1]
   Rhea 28488, 28487; MetaNetX MNXR99505

27. Nitrite transport via diffusion (extracellular to periplasm)
   Nitrite [extracellular] ⇌ Nitrite [periplasm]
   Genes: G_MDZ5613802__46__1 [MDZ5613802.1] or G_MDZ5613803__46__1 [MDZ5613803.1]
   Rhea 28983, 28986; MetaNetX MNXR101912

28. Pantothenate transport via diffusion (extracellular to periplasm)
   (R)-Pantothenate [extracellular] ⇌ (R)-Pantothenate [periplasm]
   Rhea 34978, 34975; MetaNetX MNXR103051

29. Urea transport via diffusion (extracellular to periplasm)
   Urea [extracellular] ⇌ Urea [periplasm]
   Rhea 32802, 32799; MetaNetX MNXR105156

30. L-valine transport via diffusion (extracellular to periplasm)
   L-Valine [extracellular] ⇌ L-Valine [periplasm]
   Rhea 29706, 29703; MetaNetX MNXR105190

31. Phosphonate transport via diffusion (extracellular to periplasm)
   Phosphonate [extracellular] ⇌ Phosphonate [periplasm]
   Genes: G_MDZ5614759__46__1 [MDZ5614759.1]
   MetaNetX MNXR103151

32. L-serine transport via diffusion (extracellular to periplasm)
   L-Serine [extracellular] ⇌ L-Serine [periplasm]
   Rhea 35033, 35034; MetaNetX MNXR104354

33. Nitric oxide transport via diffusion (extracellular to periplasm)
   Nitric oxide [extracellular] ⇌ Nitric oxide [periplasm]
   MetaNetX MNXR101998

34. Nitrious oxide transport via diffusion (extracellular to periplasm)
   Nitrous oxide [extracellular] ⇌ Nitrous oxide [periplasm]
   MetaNetX MNXR101797

35. Phenethylamine transport via diffusion (extracellular to periplasm)
   Phenethylamine [extracellular] ⇌ Phenethylamine [periplasm]
   Rhea 29745, 29744; MetaNetX MNXR102462

36. Sulfite transport via diffusion (extracellular to periplasm)
   Sulfite [extracellular] ⇌ Sulfite [periplasm]
   Genes: G_MDZ5618925__46__1 [MDZ5618925.1]
   MetaNetX MNXR104460

37. Sulfate transport via diffusion (extracellular to periplasm)
   Sulfate [extracellular] ⇌ Sulfate [periplasm]
   Rhea 34983, 34984; MetaNetX MNXR104469

38. Succinate transport via diffusion (extracellular to periplasm)
   Succinate [extracellular] ⇌ Succinate [periplasm]
   MetaNetX MNXR104619

39. Citrate transport via diffusion (extracellular to periplasm)
   Citrate [extracellular] ⇌ Citrate [periplasm]
   Genes: G_MDZ5615356__46__1 [MDZ5615356.1]
   Rhea 33184, 33186; MetaNetX MNXR96756

40. L-methionine transport via diffusion (extracellular to periplasm)
   L-Methionine [extracellular] ⇌ L-Methionine [periplasm]
   MetaNetX MNXR101493

41. Molybdate transport via diffusion (extracellular to periplasm)
   Molybdate [extracellular] ⇌ Molybdate [periplasm]
   Genes: G_MDZ5613479__46__1 [MDZ5613479.1]
   Rhea 34909, 34907; MetaNetX MNXR101690

42. Nickel transport via diffusion (extracellular to periplasm)
   Nickel [extracellular] ⇌ Nickel [periplasm]
   Rhea 29833, 29831; MetaNetX MNXR101958

43. Nicotinic acid transport via diffusion (extracellular to periplasm)
   Nicotinate [extracellular] ⇌ Nicotinate [periplasm]
   MetaNetX MNXR101808

44. Ammonia transport via diffusion (extracellular to periplasm)
   Ammonium [extracellular] ⇌ Ammonium [periplasm]
   Rhea 28749, 28748; MetaNetX MNXR101950

45. Hydrogen peroxide transport via diffusion (external)
   Hydrogen peroxide [extracellular] ⇌ Hydrogen peroxide [periplasm]
   MetaNetX MNXR98640

46. L-alanine transport via diffusion (extracellular to periplasm)
   L-Alanine [extracellular] ⇌ L-Alanine [periplasm]
   MetaNetX MNXR95706

47. L-ascorbate transport via diffusion (extracellular to periplasm)
   L-Ascorbate [extracellular] ⇌ L-Ascorbate [periplasm]
   MetaNetX MNXR138070

48. Butyrate transport via diffusion (extracellular to periplasm)
   Butyrate (n-C4:0) [extracellular] ⇌ Butyrate (n-C4:0) [periplasm]
   MetaNetX MNXR96352

49. Iron (III) transport via diffusion (extracellular to periplasm)
   Iron (Fe3+) [extracellular] ⇌ Iron (Fe3+) [periplasm]
   Rhea 34973, 34972; MetaNetX MNXR99522

50. Magnesium (Mg+2) transport via diffusion (extracellular to periplasm)
   Magnesium [extracellular] ⇌ Magnesium [periplasm]
   Genes: G_MDZ5618817__46__1 [MDZ5618817.1]
   Rhea 29827, 29828; MetaNetX MNXR101507

51. Zinc (Zn+2) transport via diffusion (extracellular to periplasm)
   Zinc [extracellular] ⇌ Zinc [periplasm]
   Rhea 29353, 29351; MetaNetX MNXR105280

52. Cadmium (Cd+2) transport via diffusion (extracellular to periplasm)
   Cadmium [extracellular] ⇌ Cadmium [periplasm]
   Genes: G_MDZ5613147__46__1 [MDZ5613147.1]
   Rhea 28709, 28708; MetaNetX MNXR96499

53. CO2 transport via diffusion (extracellular to periplasm)
   CO2 [extracellular] ⇌ CO2 [periplasm]
   MetaNetX MNXR96810

54. Cobalt (Co+2) transport via diffusion (extracellular to periplasm)
   Co2+ [extracellular] ⇌ Co2+ [periplasm]
   Rhea 28579, 28580; MetaNetX MNXR96821

55. Cytosine transport via diffusion (extracellular to periplasm)
   Cytosine [extracellular] ⇌ Cytosine [periplasm]
   MetaNetX MNXR96928

56. Xanthosine transport via diffusion (extracellular to periplasm)
   Xanthosine [extracellular] ⇌ Xanthosine [periplasm]
   Genes: G_MDZ5618618__46__1 [MDZ5618618.1]
   MetaNetX MNXR105247

57. L-cysteine transport via diffusion (extracellular to periplasm)
   L-Cysteine [extracellular] ⇌ L-Cysteine [periplasm]
   Rhea 29655, 29656; MetaNetX MNXR97029

58. H2s transport via diffusion (extracellular to periplasm)
   Hydrogen sulfide [extracellular] ⇌ Hydrogen sulfide [periplasm]
   MetaNetX MNXR100494

59. CMP transport via diffusion (extracellular to periplasm)
   CMP [extracellular] ⇌ CMP [periplasm]
   Genes: G_MDZ5613501__46__1 [MDZ5613501.1] or G_MDZ5613826__46__1 [MDZ5613826.1] or G_MDZ5613377__46__1 [MDZ5613377.1] or G_MDZ5616095__46__1 [MDZ5616095.1]
   MetaNetX MNXR96806

60. Copper (Cu+2) transport via diffusion (extracellular to periplasm)
   Copper [extracellular] ⇌ Copper [periplasm]
   Rhea 28705, 28706; MetaNetX MNXR96951

61. Chloride (Cl-1) transport via diffusion (extracellular to periplasm)
   Chloride [extracellular] ⇌ Chloride [periplasm]
   Rhea 29823, 29824; MetaNetX MNXR96797

62. Manganese (Mn+2) transport via diffusion (extracellular to periplasm)
   Manganese [extracellular] ⇌ Manganese [periplasm]
   Rhea 28702, 28699; MetaNetX MNXR101670

63. O-Acetyl-L-serine transport via diffusion (extracellular to periplasm)
   O-Acetyl-L-serine [extracellular] ⇌ O-Acetyl-L-serine [periplasm]
   Genes: G_MDZ5615627__46__1 [MDZ5615627.1] or G_MDZ5617277__46__1 [MDZ5617277.1]
   Rhea 29659, 29660; MetaNetX MNXR95416

64. Malate transport via diffusion (extracellular to periplasm)
   L-Malate [extracellular] ⇌ L-Malate [periplasm]
   MetaNetX MNXR101367

65. Thiamine transport via diffusion (extracellular to periplasm)
   Thiamin [extracellular] ⇌ Thiamin [periplasm]
   MetaNetX MNXR131128

66. L-proline transport via diffusion (extracellular to periplasm)
   L-Proline [extracellular] ⇌ L-Proline [periplasm]
   MetaNetX MNXR103213

67. L-asparagine transport via diffusion (extracellular to periplasm)
   L-Asparagine [extracellular] ⇌ L-Asparagine [periplasm]
   MetaNetX MNXR96069

68. Calcium (Ca+2) transport via diffusion (extracellular to periplasm), EC 3.6.3.8
   Calcium [extracellular] ⇌ Calcium [periplasm]
   Rhea 29671, 29674; MetaNetX MNXR96436

69. D-Malate transport via diffusion (extracellular to periplasm)
   D-Malate [extracellular] ⇌ D-Malate [periplasm]
   MetaNetX MNXR101341

70. Methanol transport via diffusion (extracellular to periplasm)
   Methanol [extracellular] ⇌ Methanol [periplasm]
   Rhea 34873, 34872; MetaNetX MNXR101464

71. Biotin transport via diffusion (extracellular to periplasm)
   Biotin [extracellular] ⇌ Biotin [periplasm]
   Genes: G_MDZ5616197__46__1 [MDZ5616197.1]
   Rhea 28459, 28461; MetaNetX MNXR96333

72. Pyridoxal transport via diffusion (extracellular)
   Pyridoxal [extracellular] ⇌ Pyridoxal [periplasm]
   Rhea 28462, 28465; MetaNetX MNXR103370

73. Nitrate transport via diffusion (extracellular to periplasm)
   Nitrate [extracellular] ⇌ Nitrate [periplasm]
   Rhea 34924, 34926; MetaNetX MNXR101992

74. Allantoin transport via diffusion (extracellular to periplasm)
   Allantoin [extracellular] ⇌ Allantoin [periplasm]
   MetaNetX MNXR95771

75. Ornithine transport via diffusion (extracellular to periplasm)
   Ornithine [extracellular] ⇌ Ornithine [periplasm]
   MetaNetX MNXR102223

76. (S)-Propane-1,2-diol transport via diffusion (extracellular to periplasm)
   (S)-Propane-1,2-diol [extracellular] ⇌ (S)-Propane-1,2-diol [periplasm]
   MetaNetX MNXR94684

77. Alpha-ketoglutarate transport via diffusion (extracellular to periplasm)
   2-Oxoglutarate [extracellular] ⇌ 2-Oxoglutarate [periplasm]
   MetaNetX MNXR95663

78. Propionate transport via diffusion
   Propionate (n-C3:0) [extracellular] ⇌ Propionate (n-C3:0) [periplasm]
   MetaNetX MNXR103094

79. L-threonine transport via diffusion (extracellular to periplasm)
   L-Threonine [extracellular] ⇌ L-Threonine [periplasm]
   Rhea 35022, 35020; MetaNetX MNXR104852

80. Acetoacetate transport via diffusion (extracellular to periplasm)
   Acetoacetate [extracellular] ⇌ Acetoacetate [periplasm]
   Rhea 29753, 29752; MetaNetX MNXR95208

81. Pyruvate transport via diffusion (extracellular to periplasm)
   Pyruvate [extracellular] ⇌ Pyruvate [periplasm]
   MetaNetX MNXR103384

82. L-arabinose transport via diffusion (extracellular to periplasm)
   L-Arabinose [extracellular] ⇌ L-Arabinose [periplasm]
   Genes: G_MDZ5615674__46__1 [MDZ5615674.1]
   MetaNetX MNXR95913

83. Quinate transport via diffusion (extracellular to periplasm)
   Quinate [extracellular] ⇌ Quinate [periplasm]
   Genes: G_MDZ5617607__46__1 [MDZ5617607.1]
   Rhea 35197, 35195; MetaNetX MNXR103397

84. D-methionine transport via diffusion (extracellular to periplasm)
   D-Methionine [extracellular] ⇌ D-Methionine [periplasm]
   Genes: G_MDZ5619006__46__1 [MDZ5619006.1] or G_MDZ5619176__46__1 [MDZ5619176.1]
   Rhea 34913, 34912; MetaNetX MNXR101473

85. Adenine transport via diffusion (extracellular to periplasm)
   Adenine [extracellular] ⇌ Adenine [periplasm]
   Genes: G_MDZ5613641__46__1 [MDZ5613641.1]
   MetaNetX MNXR95445

86. L-galactonate transport via diffusion (extracellular to periplasm)
   L-Galactonate [extracellular] ⇌ L-Galactonate [periplasm]
   Genes: G_MDZ5618593__46__1 [MDZ5618593.1]
   MetaNetX MNXR99959

87. Sodium transport via diffusion (extracellular to periplasm)
   Sodium [extracellular] ⇌ Sodium [periplasm]
   Genes: G_MDZ5613520__46__1 [MDZ5613520.1]
   Rhea 34963, 34966; MetaNetX MNXR101804

88. Tungstate transport via diffusion (extracellular to periplasm)
   Tungstate [extracellular] ⇌ Tungstate [periplasm]
   Genes: G_MDZ5617847__46__1 [MDZ5617847.1]
   Rhea 32842, 32841; MetaNetX MNXR104979

89. Tetracycline transport via diffusion (extracellular to periplasm)
   Tetracycline [extracellular] ⇌ Tetracycline [periplasm]
   Genes: G_MDZ5613747__46__1 [MDZ5613747.1]
   Rhea 35242, 35240; MetaNetX MNXR104976

90. Superoxide anion transport via diffusion (extracellular to periplasm)
   Superoxide anion [extracellular] ⇌ Superoxide anion [periplasm]
   Genes: G_MDZ5613561__46__1 [MDZ5613561.1]
   MetaNetX MNXR102089

91. D-tartrate transport via diffusion (extracellular to periplasm)
   D-tartrate [extracellular] ⇌ D-tartrate [periplasm]
   Genes: G_MDZ5613603__46__1 [MDZ5613603.1]
   Rhea 35199, 35200; MetaNetX MNXR104722

92. Meso-2,6-Diaminoheptanedioate transport via diffusion (extracellular to periplasm)
   Meso-2,6-Diaminoheptanedioate [extracellular] ⇌ Meso-2,6-Diaminoheptanedioate [periplasm]
   Genes: G_MDZ5618008__46__1 [MDZ5618008.1]
   MetaNetX MNXR94741

Genes: G_MDZ5615505__46__1, G_MDZ5616650__46__1, G_MDZ5613184__46__1, G_MDZ5614677__46__1, G_MDZ5615139__46__1, G_MDZ5615452__46__1, G_MDZ5617410__46__1, G_MDZ5617406__46__1, G_MDZ5617663__46__1, G_MDZ5615637__46__1, G_MDZ5613802__46__1, G_MDZ5613803__46__1, G_MDZ5614759__46__1, G_MDZ5618925__46__1, G_MDZ5615356__46__1, G_MDZ5613479__46__1, G_MDZ5618817__46__1, G_MDZ5613147__46__1, G_MDZ5618618__46__1, G_MDZ5613501__46__1, G_MDZ5613826__46__1, G_MDZ5613377__46__1, G_MDZ5616095__46__1, G_MDZ5615627__46__1, G_MDZ5617277__46__1, G_MDZ5616197__46__1, G_MDZ5615674__46__1, G_MDZ5617607__46__1, G_MDZ5619006__46__1, G_MDZ5619176__46__1, G_MDZ5613641__46__1, G_MDZ5618593__46__1, G_MDZ5613520__46__1, G_MDZ5617847__46__1, G_MDZ5613747__46__1, G_MDZ5613561__46__1, G_MDZ5613603__46__1, G_MDZ5618008__46__1

Subsystem: Transport, Outer Membrane Porin